A KEGG organism pathway
Organism: Burkholderia sp. PAMC 26561 (Prokaryotes > Bacteria > Betaproteobacteria > Burkholderia)
The steps and any description are KEGG's general ones. This genome's genes are matched to them by orthology.

## Reactions
- trans,trans-Farnesyl diphosphate => Presqualene diphosphate. 2 trans,trans-Farnesyl diphosphate <=> Diphosphate + Presqualene diphosphate (R00702, EC 2.5.1.21). Catalysed by farnesyl-diphosphate farnesyltransferase: AXG89_36185.
- Presqualene diphosphate => Squalene. Presqualene diphosphate + NADPH + H+ <=> Diphosphate + Squalene + NADP+ (R02872, EC 2.5.1.21). Catalysed by farnesyl-diphosphate farnesyltransferase: AXG89_36185.
- Squalene <=> Diploptene (R07322, EC 5.4.99.17). Catalysed by squalene-hopene/tetraprenyl-beta-curcumene cyclase: AXG89_19290.
- Squalene => Diplopterol. Squalene + H2O <=> Diplopterol (R07323, EC 4.2.1.129). Catalysed by squalene-hopene/tetraprenyl-beta-curcumene cyclase: AXG89_19290.

## Compounds on the reference map, across all species
trans,trans-Farnesyl diphosphate; Squalene; (S)-2,3-Epoxysqualene; (2E,6E)-Farnesol; Pentalenene; Trichodiene; Aristolochene; (2Z,6E)-Farnesol; Presqualene diphosphate; 2-trans,6-trans-Farnesal; PR-toxin; Nivalenol; Tetrahymanol; Diplopterol; Diploptene; delta-Cadinene; Gossypol; alpha-Amyrin; beta-Amyrin; Lupeol; Taraxerol; Costunolide; Capsidiol; beta-Caryophyllene; alpha-Farnesene; beta-Farnesene; Germacrene B; Humulene; Longifolene; Nerolidol; beta-Selinene; Solavetivone; Vetispiradiene; Amorpha-4,11-diene; (+)-Germacrene A; (-)-Germacrene D; (1E,4S,5E,7R)-Germacra-1(10),5-dien-11-ol; (+)-epi-Isozizaene; Geosmin; (S)-beta-Bisabolene; gamma-Bisabolene; gamma-Humulene; (+)-Valencene; (5S)-Albaflavenol; Albaflavenone; (5R)-Albaflavenol; 8-epi-Cedrol; Germacra-1(10),4,11(13)-trien-12-ol; Germacrene A acid; 5-Epiaristolochene; Solavetivol; 24-Hydroxy-beta-amyrin; (+)-alpha-Santalene; (+)-alpha-Barbatene; (+)-delta-Selinene; (3R,6E)-Nerolidol; Germacrene C; (E)-gamma-Bisabolene; (E)-alpha-Bisabolene; (S)-beta-Macrocarpene; cis-Muurola-3,5-diene; Patchoulol; Isomultiflorenol; Cucurbitadienol; Protostadienol; Arabidiol; Dammarenediol-II; Thalianol; Germanicol; Dammara-20,24-diene; Camelliol C; Lupan-3beta,20-diol; (+)-beta-Chamigrene; Parkeol; Pentalen-13-al; (+)-beta-Caryophyllene; (+)-Caryolan-1-ol; 7-epi-alpha-Selinene; 5-epi-alpha-Selinene; Avermitilol; Achilleol B; alpha-seco-Amyrin; Marneral; beta-seco-Amyrin; Tirucalla-7,24-dien-3beta-ol; Baruol; (E)-2-epi-beta-Caryophyllene; (+)-epi-alpha-Bisabolol; (+)-Thujopsene

The pathway described above: Sesquiterpenoid and triterpenoid biosynthesis - Burkholderia sp. PAMC 26561
KEGG pathway bum00909
Class: Metabolism > Metabolism of terpenoids and polyketides

Sesquiterpenoids (C15 terpenoids) are a group of terpenoids consisting of three isoprene units. They are derive from farnesyl diphosphate (FPP) and can be cyclized to produce various skeletal structures. Sesquiterpenoid biosynthesis begins with the loss of diphosphate from FPP under the action of sesquiterpene synthesis enzymes, generating an allylic cation that is highly susceptible to intramolecular attacks. Cyclization of the farnesyl cation may take place onto either of the remaining double bonds with the result that 6-, 10-, or 11-membered rings may be formed. Many sesquiterpenoids have been isolated from plants, fungi, marine organisms, and Streptomyces species. This map shows a few examples of acyclic and cyclic sesquiterpenoids.

## Related pathways
- Steroid biosynthesis; Terpenoid backbone biosynthesis
